Biosynthesis of secondary metabolites - Burkholderia cenocepacia J2315 (part 1 of 3)
KEGG pathway bcj01110
Organism: Burkholderia cenocepacia J2315 (Prokaryotes > Bacteria > Betaproteobacteria > Burkholderia)
Projected from a reference pathway through KEGG orthologs, so not all of it need apply to this organism.
Class: Pathway map

Valine/isoleucine biosynthesis, pyruvate => valine / 2-oxobutanoate => isoleucine (module M00019, complete in this genome):
Step 1: Pyruvate <=> (S)-2-Acetolactate. (S)-2-Acetolactate + CO2 <=> 2 Pyruvate (R00226, EC 2.2.1.6). Catalysed by acetolactate synthase I/II/III large subunit: ilvG (BCAL0068), ilvI (BCAL2359), BCAM0072, BCAM0817, BCAM1846; acetolactate synthase I/III small subunit: ilvH (BCAL2358).
Step 2: (S)-2-Acetolactate <=> 3-Hydroxy-3-methyl-2-oxobutanoic acid (R05071, EC 1.1.1.86). Catalysed by ketol-acid reductoisomerase: ilvC (BCAL2357).
Step 3: 3-Hydroxy-3-methyl-2-oxobutanoic acid <=> (R)-2,3-Dihydroxy-3-methylbutanoate. (R)-2,3-Dihydroxy-3-methylbutanoate + NADP+ <=> 3-Hydroxy-3-methyl-2-oxobutanoic acid + NADPH + H+ (R04440, EC 1.1.1.86). Catalysed by ketol-acid reductoisomerase: ilvC.
  Alternative to steps 2-3: (S)-2-Acetolactate => (R)-2,3-Dihydroxy-3-methylbutanoate. (R)-2,3-Dihydroxy-3-methylbutanoate + NADP+ <=> (S)-2-Acetolactate + NADPH + H+ (R04439, EC 1.1.1.86). Catalysed by ketol-acid reductoisomerase: ilvC.
Step 4: (R)-2,3-Dihydroxy-3-methylbutanoate <=> 3-Methyl-2-oxobutanoic acid. (R)-2,3-Dihydroxy-3-methylbutanoate <=> 3-Methyl-2-oxobutanoic acid + H2O (R04441, EC 4.2.1.9). Catalysed by dihydroxy-acid dehydratase: ilvD (BCAL2672), ilvD (BCAM1262).
Step 5: 3-Methyl-2-oxobutanoic acid <=> L-Valine. L-Valine + 2-Oxoglutarate <=> 3-Methyl-2-oxobutanoic acid + L-Glutamate (R01214, EC 2.6.1.42). Catalysed by branched-chain amino acid aminotransferase: ilvE (BCAL2844).
Step 6: New starting compound: 2-Oxobutanoate <=> (S)-2-Aceto-2-hydroxybutanoate. Pyruvate + 2-Oxobutanoate <=> (S)-2-Aceto-2-hydroxybutanoate + CO2 (R08648, EC 2.2.1.6). Catalysed by acetolactate synthase I/II/III large subunit: ilvG, ilvI, BCAM0072, BCAM0817, BCAM1846; acetolactate synthase I/III small subunit: ilvH.
Step 7: (S)-2-Aceto-2-hydroxybutanoate <=> (R)-3-Hydroxy-3-methyl-2-oxopentanoate (R05069, EC 1.1.1.86). Catalysed by ketol-acid reductoisomerase: ilvC.
Step 8: (R)-3-Hydroxy-3-methyl-2-oxopentanoate <=> (R)-2,3-Dihydroxy-3-methylpentanoate. (R)-2,3-Dihydroxy-3-methylpentanoate + NADP+ <=> (R)-3-Hydroxy-3-methyl-2-oxopentanoate + NADPH + H+ (R05068, EC 1.1.1.86). Catalysed by ketol-acid reductoisomerase: ilvC.
Step 9: (R)-2,3-Dihydroxy-3-methylpentanoate <=> (S)-3-Methyl-2-oxopentanoic acid. (R)-2,3-Dihydroxy-3-methylpentanoate <=> (S)-3-Methyl-2-oxopentanoic acid + H2O (R05070, EC 4.2.1.9). Catalysed by dihydroxy-acid dehydratase: ilvD.
Step 10: (S)-3-Methyl-2-oxopentanoic acid <=> L-Isoleucine. L-Isoleucine + 2-Oxoglutarate <=> (S)-3-Methyl-2-oxopentanoic acid + L-Glutamate (R02199, EC 2.6.1.42). Catalysed by branched-chain amino acid aminotransferase: ilvE.

Histidine biosynthesis, PRPP => histidine (module M00026, complete in this genome):
Step 1: 5-Phospho-alpha-D-ribose 1-diphosphate <=> 1-(5-Phospho-D-ribosyl)-ATP. 1-(5-Phospho-D-ribosyl)-ATP + Diphosphate <=> ATP + 5-Phospho-alpha-D-ribose 1-diphosphate (R01071, EC 2.4.2.17). Catalysed by ATP phosphoribosyltransferase: hisG (BCAL0311); ATP phosphoribosyltransferase regulatory subunit: BCAL1874.
Step 2: 1-(5-Phospho-D-ribosyl)-ATP <=> Phosphoribosyl-AMP. 1-(5-Phospho-D-ribosyl)-ATP + H2O <=> Phosphoribosyl-AMP + Diphosphate (R04035, EC 3.6.1.31). Catalysed by phosphoribosyl-ATP pyrophosphohydrolase: hisE (BCAL0320).
Step 3: Phosphoribosyl-AMP <=> 5-(5-Phospho-D-ribosylaminoformimino)-1-(5-phosphoribosyl)-imidazole-4-carboxamide. Phosphoribosyl-AMP + H2O <=> 5-(5-Phospho-D-ribosylaminoformimino)-1-(5-phosphoribosyl)-imidazole-4-carboxamide (R04037, EC 3.5.4.19). Catalysed by phosphoribosyl-AMP cyclohydrolase: hisI (BCAL0319).
Step 4: 5-(5-Phospho-D-ribosylaminoformimino)-1-(5-phosphoribosyl)-imidazole-4-carboxamide <=> N-(5'-Phospho-D-1'-ribulosylformimino)-5-amino-1-(5''-phospho-D-ribosyl)-4-imidazolecarboxamide (R04640, EC 5.3.1.16). Catalysed by phosphoribosylformimino-5-aminoimidazole carboxamide ribotide isomerase: hisA (BCAL0317).
Step 5: N-(5'-Phospho-D-1'-ribulosylformimino)-5-amino-1-(5''-phospho-D-ribosyl)-4-imidazolecarboxamide <=> D-erythro-1-(Imidazol-4-yl)glycerol 3-phosphate. N-(5'-Phospho-D-1'-ribulosylformimino)-5-amino-1-(5''-phospho-D-ribosyl)-4-imidazolecarboxamide + L-Glutamine <=> D-erythro-1-(Imidazol-4-yl)glycerol 3-phosphate + 1-(5'-Phosphoribosyl)-5-amino-4-imidazolecarboxamide + L-Glutamate (R04558, EC 4.3.2.10). Catalysed by imidazole glycerol-phosphate synthase subunit HisF: hisF (BCAL0318); imidazole glycerol-phosphate synthase subunit HisH: hisH (BCAL0316).
Step 6: D-erythro-1-(Imidazol-4-yl)glycerol 3-phosphate <=> 3-(Imidazol-4-yl)-2-oxopropyl phosphate. D-erythro-1-(Imidazol-4-yl)glycerol 3-phosphate <=> 3-(Imidazol-4-yl)-2-oxopropyl phosphate + H2O (R03457, EC 4.2.1.19). Catalysed by imidazoleglycerol-phosphate dehydratase: hisB (BCAL0314).
Step 7: 3-(Imidazol-4-yl)-2-oxopropyl phosphate <=> L-Histidinol phosphate. L-Histidinol phosphate + 2-Oxoglutarate <=> 3-(Imidazol-4-yl)-2-oxopropyl phosphate + L-Glutamate (R03243, EC 2.6.1.9). Catalysed by histidinol-phosphate aminotransferase: hisC (BCAL0313), BCAL0797.
Step 8: L-Histidinol phosphate <=> L-Histidinol. L-Histidinol phosphate + H2O <=> L-Histidinol + Orthophosphate (R03013, EC 3.1.3.15). Catalysed by histidinol-phosphatase: BCAL3263, BCAM0409.
Step 9: L-Histidinol <=> L-Histidinal. L-Histidinol + NAD+ <=> L-Histidinal + NADH + H+ (R03012, EC 1.1.1.23). Catalysed by histidinol dehydrogenase: hisD (BCAL0312).
Step 10: L-Histidinal <=> L-Histidine. L-Histidinal + H2O + NAD+ <=> L-Histidine + NADH + H+ (R01163, EC 1.1.1.23). Catalysed by histidinol dehydrogenase: hisD.

Heme biosynthesis, plants and bacteria, glutamate => heme (module M00121, complete in this genome):
Step 1: L-Glutamate <=> L-Glutamyl-tRNA(Glu). tRNA(Glu) + L-Glutamate + ATP <=> L-Glutamyl-tRNA(Glu) + Diphosphate + AMP (R05578, EC 6.1.1.17). Catalysed by glutamyl-tRNA synthetase: gltX (BCAL2126).
Step 2: L-Glutamyl-tRNA(Glu) <=> (S)-4-Amino-5-oxopentanoate. L-Glutamyl-tRNA(Glu) + NADPH + H+ <=> (S)-4-Amino-5-oxopentanoate + tRNA(Glu) + NADP+ (R04109, EC 1.2.1.70). Catalysed by glutamyl-tRNA reductase: hemA (BCAL0375).
Step 3: (S)-4-Amino-5-oxopentanoate <=> 5-Aminolevulinate. 5-Aminolevulinate <=> (S)-4-Amino-5-oxopentanoate (R02272, EC 5.4.3.8). Catalysed by glutamate-1-semialdehyde 2,1-aminomutase: hemL (BCAL3049), BCAM2784.
Step 4: 5-Aminolevulinate <=> Porphobilinogen. 2 5-Aminolevulinate <=> Porphobilinogen + 2 H2O (R00036, EC 4.2.1.24). Catalysed by porphobilinogen synthase: hemB (BCAL0264).
Step 5: Porphobilinogen <=> Hydroxymethylbilane. 4 Porphobilinogen + H2O <=> Hydroxymethylbilane + 4 Ammonia (R00084, EC 2.5.1.61). Catalysed by hydroxymethylbilane synthase: hemC (BCAL2630).
Step 6: Hydroxymethylbilane <=> Uroporphyrinogen III. Hydroxymethylbilane <=> Uroporphyrinogen III + H2O (R03165, EC 4.2.1.75). Catalysed by uroporphyrinogen III methyltransferase / synthase: BCAL2629.
Step 7: Uroporphyrinogen III <=> Coproporphyrinogen III. Uroporphyrinogen III <=> Coproporphyrinogen III + 4 CO2 (R03197, EC 4.1.1.37). Catalysed by uroporphyrinogen decarboxylase: hemE (BCAL0040).
Step 8: Coproporphyrinogen III <=> Protoporphyrinogen IX. Coproporphyrinogen III + Oxygen <=> Protoporphyrinogen IX + 2 CO2 + 2 H2O (R03220, EC 1.3.3.3). Catalysed by coproporphyrinogen III oxidase: hemF (BCAL2390). Alternatively: Coproporphyrinogen III + 2 S-Adenosyl-L-methionine <=> Protoporphyrinogen IX + 2 CO2 + 2 L-Methionine + 2 5'-Deoxyadenosine (R06895, EC 1.3.98.3). Catalysed by oxygen-independent coproporphyrinogen III oxidase: hemN (BCAL3094).
Step 9: Protoporphyrinogen IX => Protoporphyrin. Protoporphyrinogen IX + 3 Acceptor <=> Protoporphyrin + 3 Reduced acceptor (R12605, EC 1.3.99.-). Catalysed by protoporphyrinogen IX oxidase: BCAL3369, BCAM2614.
Step 10: Protoporphyrin <=> Heme. Protoporphyrin + Fe2+ <=> Heme + 2 H+ (R00310, EC 4.98.1.1). Catalysed by protoporphyrin/coproporphyrin ferrochelatase: BCAL3274.

Riboflavin biosynthesis, plants and bacteria, GTP => riboflavin/FMN/FAD (module M00125, complete in this genome):
Step 1: GTP <=> 2,5-Diamino-6-(5-phospho-D-ribosylamino)pyrimidin-4(3H)-one. GTP + 4 H2O <=> Formate + 2,5-Diamino-6-(5-phospho-D-ribosylamino)pyrimidin-4(3H)-one + 2 Orthophosphate (R00425, EC 3.5.4.25). Catalysed by 3,4-dihydroxy 2-butanone 4-phosphate synthase / GTP cyclohydrolase II: ribB (BCAL3053), BCAM1524.
Step 2: 2,5-Diamino-6-(5-phospho-D-ribosylamino)pyrimidin-4(3H)-one <=> 5-Amino-6-(5'-phosphoribosylamino)uracil. 2,5-Diamino-6-(5-phospho-D-ribosylamino)pyrimidin-4(3H)-one + H2O <=> 5-Amino-6-(5'-phosphoribosylamino)uracil + Ammonia (R03459, EC 3.5.4.26). Catalysed by diaminohydroxyphosphoribosylaminopyrimidine deaminase / 5-amino-6-(5-phosphoribosylamino)uracil reductase: ribD (BCAL3050).
Step 3: 5-Amino-6-(5'-phosphoribosylamino)uracil <=> 5-Amino-6-(5'-phospho-D-ribitylamino)uracil. 5-Amino-6-(5'-phospho-D-ribitylamino)uracil + NADP+ <=> 5-Amino-6-(5'-phosphoribosylamino)uracil + NADPH + H+ (R03458, EC 1.1.1.193). Catalysed by diaminohydroxyphosphoribosylaminopyrimidine deaminase / 5-amino-6-(5-phosphoribosylamino)uracil reductase: ribD.
Step 4: 5-Amino-6-(5'-phospho-D-ribitylamino)uracil <=> 5-Amino-6-(1-D-ribitylamino)uracil. 5-Amino-6-(5'-phospho-D-ribitylamino)uracil + H2O <=> 5-Amino-6-(1-D-ribitylamino)uracil + Orthophosphate (R07280, EC 3.1.3.104). Catalysed by FMN hydrolase / 5-amino-6-(5-phospho-D-ribitylamino)uracil phosphatase: BCAM0591.
Step 5: New starting compound: D-Ribulose 5-phosphate <=> L-3,4-Dihydroxybutan-2-one 4-phosphate. D-Ribulose 5-phosphate <=> L-3,4-Dihydroxybutan-2-one 4-phosphate + Formate (R07281, EC 4.1.99.12). Catalysed by 3,4-dihydroxy 2-butanone 4-phosphate synthase: ribB (BCAL0915); 3,4-dihydroxy 2-butanone 4-phosphate synthase / GTP cyclohydrolase II: ribB, BCAM1524.
Step 6: 5-Amino-6-(1-D-ribitylamino)uracil + L-3,4-Dihydroxybutan-2-one 4-phosphate <=> 6,7-Dimethyl-8-(D-ribityl)lumazine. 5-Amino-6-(1-D-ribitylamino)uracil + L-3,4-Dihydroxybutan-2-one 4-phosphate <=> 6,7-Dimethyl-8-(D-ribityl)lumazine + 2 H2O + Orthophosphate (R04457, EC 2.5.1.78). Catalysed by 6,7-dimethyl-8-ribityllumazine synthase: ribH (BCAL3054).
Step 7: 6,7-Dimethyl-8-(D-ribityl)lumazine <=> Riboflavin. 2 6,7-Dimethyl-8-(D-ribityl)lumazine <=> Riboflavin + 5-Amino-6-(1-D-ribitylamino)uracil (R00066, EC 2.5.1.9). Catalysed by riboflavin synthase: ribE (BCAL3051), BCAM0829.
Step 8: Riboflavin <=> FMN. ATP + Riboflavin <=> ADP + FMN (R00549, EC 2.7.1.26). Catalysed by riboflavin kinase / FMN adenylyltransferase: BCAL2723.
Step 9: FMN <=> FAD. ATP + FMN <=> Diphosphate + FAD (R00161, EC 2.7.7.2). Catalysed by riboflavin kinase / FMN adenylyltransferase: BCAL2723.

Ubiquinone biosynthesis, prokaryotes, chorismate (+ polyprenyl-PP) => ubiquinol (module M00117, complete in this genome):
Step 1: Chorismate <=> 4-Hydroxybenzoate. 4-Hydroxybenzoate + Pyruvate <=> Chorismate (R01302, EC 4.1.3.40). Catalysed by chorismate lyase: BCAL2441; chorismate lyase / 3-hydroxybenzoate synthase: BCAL0847.
Step 2: 4-Hydroxybenzoate + all-trans-Polyprenyl diphosphate <=> 4-Hydroxy-3-polyprenylbenzoate. all-trans-Polyprenyl diphosphate + 4-Hydroxybenzoate <=> 4-Hydroxy-3-polyprenylbenzoate + Diphosphate (R05000, EC 2.5.1.39). Catalysed by 4-hydroxybenzoate polyprenyltransferase: ubiA (BCAL3296).
Step 3: 4-Hydroxy-3-polyprenylbenzoate <=> 2-Polyprenylphenol. 2-Polyprenylphenol + CO2 <=> 4-Hydroxy-3-polyprenylbenzoate (R04985, EC 4.1.1.98). Catalysed by 4-hydroxy-3-polyprenylbenzoate decarboxylase: ubiD (BCAL3058); flavin prenyltransferase: BCAL0371, ubiX (BCAM2269).
Step 4: 2-Polyprenylphenol <=> 2-Polyprenyl-6-hydroxyphenol. 2-Polyprenylphenol + NADPH + H+ + Oxygen <=> 2-Polyprenyl-6-hydroxyphenol + NADP+ + H2O (R08768, EC 1.14.13.240). Catalysed by 2-polyprenylphenol 6-hydroxylase: BCAL0388.
Step 5: 2-Polyprenyl-6-hydroxyphenol <=> 2-Polyprenyl-6-methoxyphenol. 2-Polyprenyl-6-hydroxyphenol + S-Adenosyl-L-methionine <=> 2-Polyprenyl-6-methoxyphenol + S-Adenosyl-L-homocysteine (R08769, EC 2.1.1.222). Catalysed by 2-polyprenyl-6-hydroxyphenyl methylase / 3-demethylubiquinone-9 3-methyltransferase: ubiG (BCAL2959).
Step 6: 2-Polyprenyl-6-methoxyphenol <=> 2-Methoxy-6-all-trans-polyprenyl-1,4-benzoquinol. 2-Polyprenyl-6-methoxyphenol + Oxygen <=> 2-Methoxy-6-all-trans-polyprenyl-1,4-benzoquinol + H2O (R12658, EC 1.14.13.-). Catalysed by 2-octaprenyl-6-methoxyphenol hydroxylase: BCAL3333.
Step 7: 2-Methoxy-6-all-trans-polyprenyl-1,4-benzoquinol <=> 5-Methoxy-2-methyl-3-(all-trans-polyprenyl)benzene-1,4-diol. S-Adenosyl-L-methionine + 2-Methoxy-6-all-trans-polyprenyl-1,4-benzoquinol <=> S-Adenosyl-L-homocysteine + 5-Methoxy-2-methyl-3-(all-trans-polyprenyl)benzene-1,4-diol (R09737, EC 2.1.1.201). Catalysed by demethylmenaquinone methyltransferase / 2-methoxy-6-polyprenyl-1,4-benzoquinol methylase: ubiE (BCAL0873).
Step 8: 5-Methoxy-2-methyl-3-(all-trans-polyprenyl)benzene-1,4-diol <=> 3-Demethylubiquinol. 5-Methoxy-2-methyl-3-(all-trans-polyprenyl)benzene-1,4-diol + Reduced acceptor + Oxygen <=> 3-Demethylubiquinol + Acceptor + H2O (R12067, EC 1.14.99.60). Catalysed by 3-demethoxyubiquinol 3-hydroxylase: BCAL3472.
Step 9: 3-Demethylubiquinol <=> Ubiquinol. S-Adenosyl-L-methionine + 3-Demethylubiquinol <=> S-Adenosyl-L-homocysteine + Ubiquinol (R12657, EC 2.1.1.64). Catalysed by 2-polyprenyl-6-hydroxyphenyl methylase / 3-demethylubiquinone-9 3-methyltransferase: ubiG.

Shikimate pathway, phosphoenolpyruvate + erythrose-4P => chorismate (module M00022, complete in this genome):
Step 1: Phosphoenolpyruvate + D-Erythrose 4-phosphate <=> 2-Dehydro-3-deoxy-D-arabino-heptonate 7-phosphate. Phosphoenolpyruvate + D-Erythrose 4-phosphate + H2O <=> 2-Dehydro-3-deoxy-D-arabino-heptonate 7-phosphate + Orthophosphate (R01826, EC 2.5.1.54). Catalysed by 3-deoxy-7-phosphoheptulonate synthase: aroG (BCAL3282), aroG (BCAM2763).
Step 2: 2-Dehydro-3-deoxy-D-arabino-heptonate 7-phosphate <=> 3-Dehydroquinate. 2-Dehydro-3-deoxy-D-arabino-heptonate 7-phosphate <=> 3-Dehydroquinate + Orthophosphate (R03083, EC 4.2.3.4). Catalysed by 3-dehydroquinate synthase: aroB (BCAL0280).
Step 3: 3-Dehydroquinate <=> 3-Dehydroshikimate. 3-Dehydroquinate <=> 3-Dehydroshikimate + H2O (R03084, EC 4.2.1.10). Catalysed by 3-dehydroquinate dehydratase II: aroQ1 (BCAL3419), aroQ (BCAM2502).
Step 4: 3-Dehydroshikimate <=> Shikimate. Shikimate + NADP+ <=> 3-Dehydroshikimate + NADPH + H+ (R02413, EC 1.1.1.25). Catalysed by shikimate dehydrogenase: aroE (BCAL3413), BCAS0366.
Step 5: Shikimate <=> Shikimate 3-phosphate. ATP + Shikimate <=> ADP + Shikimate 3-phosphate (R02412, EC 2.7.1.71). Catalysed by shikimate kinase: aroK (BCAL0279).
Step 6: Shikimate 3-phosphate <=> 5-O-(1-Carboxyvinyl)-3-phosphoshikimate. Phosphoenolpyruvate + Shikimate 3-phosphate <=> Orthophosphate + 5-O-(1-Carboxyvinyl)-3-phosphoshikimate (R03460, EC 2.5.1.19). Catalysed by 3-phosphoshikimate 1-carboxyvinyltransferase: aroA (BCAL2952).
Step 7: 5-O-(1-Carboxyvinyl)-3-phosphoshikimate <=> Chorismate. 5-O-(1-Carboxyvinyl)-3-phosphoshikimate <=> Chorismate + Orthophosphate (R01714, EC 4.2.3.5). Catalysed by chorismate synthase: aroC (BCAL1467).

Tryptophan biosynthesis, chorismate => tryptophan (module M00023, complete in this genome):
Step 1: Chorismate <=> Anthranilate. Chorismate + Ammonia <=> Anthranilate + Pyruvate + H2O (R00985, EC 4.1.3.27). Catalysed by anthranilate synthase component I: trpE (BCAL0399); anthranilate synthase component II: trpG (BCAL0398). Alternatively: Chorismate + L-Glutamine <=> Anthranilate + Pyruvate + L-Glutamate (R00986, EC 4.1.3.27). Catalysed by anthranilate synthase component I: trpE; anthranilate synthase component II: trpG.
Step 2: Anthranilate <=> N-(5-Phospho-D-ribosyl)anthranilate. N-(5-Phospho-D-ribosyl)anthranilate + Diphosphate <=> Anthranilate + 5-Phospho-alpha-D-ribose 1-diphosphate (R01073, EC 2.4.2.18). Catalysed by anthranilate phosphoribosyltransferase: trpD (BCAL0397).
Step 3: N-(5-Phospho-D-ribosyl)anthranilate <=> 1-(2-Carboxyphenylamino)-1-deoxy-D-ribulose 5-phosphate (R03509, EC 5.3.1.24). Catalysed by phosphoribosylanthranilate isomerase: trpF (BCAM0990).
Step 4: 1-(2-Carboxyphenylamino)-1-deoxy-D-ribulose 5-phosphate <=> Indoleglycerol phosphate. 1-(2-Carboxyphenylamino)-1-deoxy-D-ribulose 5-phosphate <=> Indoleglycerol phosphate + CO2 + H2O (R03508, EC 4.1.1.48). Catalysed by indole-3-glycerol phosphate synthase: trpC (BCAL0396), trpC (BCAM2125).
Step 5: Indoleglycerol phosphate <=> L-Tryptophan. L-Serine + Indoleglycerol phosphate <=> L-Tryptophan + D-Glyceraldehyde 3-phosphate + H2O (R02722, EC 4.2.1.20). Catalysed by tryptophan synthase alpha chain: trpA (BCAM0993); tryptophan synthase beta chain: trpB (BCAM0991).

Glyoxylate cycle (module M00012, complete in this genome):
Step 1: Acetyl-CoA + Oxaloacetate <=> Citrate. Citrate + CoA <=> Acetyl-CoA + H2O + Oxaloacetate (R00351, EC 2.3.3.1, 2.3.3.5). Catalysed by citrate synthase: BCAL2746, gltA (BCAM0972); 2-methylcitrate synthase: prpC (BCAM2702).
Step 2: Citrate <=> cis-Aconitate. Citrate <=> cis-Aconitate + H2O (R01325, EC 4.2.1.3). Catalysed by aconitate hydratase: citB (BCAM0961); aconitate hydratase 2 / 2-methylisocitrate dehydratase: acnB (BCAM1833).
Step 3: cis-Aconitate <=> Isocitrate. Isocitrate <=> cis-Aconitate + H2O (R01900, EC 4.2.1.3). Catalysed by aconitate hydratase: citB; aconitate hydratase 2 / 2-methylisocitrate dehydratase: acnB.
Step 4: Isocitrate <=> Glyoxylate. Isocitrate <=> Succinate + Glyoxylate (R00479, EC 4.1.3.1). Catalysed by isocitrate/methylisocitrate lyase: aceA (BCAL2118), BCAM1588.
Step 5: Acetyl-CoA + Glyoxylate <=> (S)-Malate. (S)-Malate + CoA <=> Acetyl-CoA + H2O + Glyoxylate (R00472, EC 2.3.3.9). Catalysed by malate synthase: aceB (BCAL2122), glcB (BCAM2821).
Step 6: (S)-Malate <=> Oxaloacetate. (S)-Malate + NAD+ <=> Oxaloacetate + NADH + H+ (R00342, EC 1.1.1.37). Catalysed by malate dehydrogenase: mdh (BCAM0965).

Threonine biosynthesis, aspartate => homoserine => threonine (module M00018, complete in this genome):
Step 1: L-Aspartate <=> 4-Phospho-L-aspartate. ATP + L-Aspartate <=> ADP + 4-Phospho-L-aspartate (R00480, EC 2.7.2.4). Catalysed by aspartate kinase: ask (BCAL2146).
Step 2: 4-Phospho-L-aspartate <=> L-Aspartate 4-semialdehyde. L-Aspartate 4-semialdehyde + Orthophosphate + NADP+ <=> 4-Phospho-L-aspartate + NADPH + H+ (R02291, EC 1.2.1.11). Catalysed by aspartate-semialdehyde dehydrogenase: asd (BCAM0986).
Step 3: L-Aspartate 4-semialdehyde <=> L-Homoserine. L-Homoserine + NAD+ <=> L-Aspartate 4-semialdehyde + NADH + H+ (R01773, EC 1.1.1.3). Catalysed by homoserine dehydrogenase: hom (BCAL1926). Alternatively: L-Homoserine + NADP+ <=> L-Aspartate 4-semialdehyde + NADPH + H+ (R01775, EC 1.1.1.3). Catalysed by homoserine dehydrogenase: hom.
Step 4: L-Homoserine <=> O-Phospho-L-homoserine. ATP + L-Homoserine <=> ADP + O-Phospho-L-homoserine (R01771, EC 2.7.1.39). Catalysed by homoserine kinase type II: BCAM0899.
Step 5: O-Phospho-L-homoserine <=> L-Threonine. O-Phospho-L-homoserine + H2O <=> L-Threonine + Orthophosphate (R01466, EC 4.2.3.1). Catalysed by threonine synthase: thrC (BCAL1925).

Pantothenate biosynthesis, valine/L-aspartate => pantothenate (module M00119, complete in this genome):
Step 1: L-Valine <=> 3-Methyl-2-oxobutanoic acid. Reaction R01214 (ilvE), as in step 5 of module M00019.
Step 2: 3-Methyl-2-oxobutanoic acid <=> 2-Dehydropantoate. 5,10-Methylenetetrahydrofolate + 3-Methyl-2-oxobutanoic acid + H2O <=> Tetrahydrofolate + 2-Dehydropantoate (R01226, EC 2.1.2.11). Catalysed by 3-methyl-2-oxobutanoate hydroxymethyltransferase: panB (BCAL3267), BCAM0480.
Step 3: 2-Dehydropantoate <=> (R)-Pantoate. (R)-Pantoate + NADP+ <=> 2-Dehydropantoate + NADPH + H+ (R02472, EC 1.1.1.169). Catalysed by 2-dehydropantoate 2-reductase: BCAL2000, BCAL2751, BCAL2794, BCAM2020, BCAS0253, BCAS0362.
Step 4: New starting compound: L-Aspartate <=> beta-Alanine. L-Aspartate <=> beta-Alanine + CO2 (R00489, EC 4.1.1.11). Catalysed by aspartate 1-decarboxylase: panD (BCAL2652).
Step 5: (R)-Pantoate + beta-Alanine <=> Pantothenate. ATP + (R)-Pantoate + beta-Alanine <=> AMP + Diphosphate + Pantothenate (R02473, EC 6.3.2.1). Catalysed by pantoate--beta-alanine ligase: panC (BCAL2651).

Leucine biosynthesis, 2-oxoisovalerate => 2-oxoisocaproate (module M00432, complete in this genome):
Step 1: 3-Methyl-2-oxobutanoic acid + Acetyl-CoA <=> alpha-Isopropylmalate. alpha-Isopropylmalate + CoA <=> Acetyl-CoA + 3-Methyl-2-oxobutanoic acid + H2O (R01213, EC 2.3.3.13). Catalysed by 2-isopropylmalate synthase: BCAL0790, leuA (BCAL2354), BCAM0187.
Step 2: alpha-Isopropylmalate <=> (2R,3S)-3-Isopropylmalate. alpha-Isopropylmalate <=> 2-Isopropylmaleate + H2O (R03968, EC 4.2.1.33). Catalysed by 3-isopropylmalate/(R)-2-methylmalate dehydratase large subunit: leuC2 (BCAL2542), leuC1 (BCAM0983); 3-isopropylmalate/(R)-2-methylmalate dehydratase small subunit: leuD2 (BCAL2543), leuD1 (BCAM0984). Then: (2R,3S)-3-Isopropylmalate <=> 2-Isopropylmaleate + H2O (R04001, EC 4.2.1.33). Catalysed by 3-isopropylmalate/(R)-2-methylmalate dehydratase large subunit: leuC2, leuC1; 3-isopropylmalate/(R)-2-methylmalate dehydratase small subunit: leuD2, leuD1.
Step 3: (2R,3S)-3-Isopropylmalate => 4-Methyl-2-oxopentanoate. (2R,3S)-3-Isopropylmalate + NAD+ <=> (2S)-2-Isopropyl-3-oxosuccinate + NADH + H+ (R04426, EC 1.1.1.85). Catalysed by 3-isopropylmalate dehydrogenase: leuB (BCAM0985). Then: 4-Methyl-2-oxopentanoate + CO2 <=> (2S)-2-Isopropyl-3-oxosuccinate (R01652). Non-enzymatic.

dTDP-L-Rha biosynthesis, Glc-1P => dTDP-L-Rha (module M00793, complete in this genome):
Step 1: D-Glucose 1-phosphate <=> dTDP-glucose. dTTP + D-Glucose 1-phosphate <=> Diphosphate + dTDP-glucose (R02328, EC 2.7.7.24). Catalysed by glucose-1-phosphate thymidylyltransferase: rmlA (BCAL3134).
Step 2: dTDP-glucose <=> dTDP-4-oxo-6-deoxy-D-glucose. dTDP-glucose <=> dTDP-4-oxo-6-deoxy-D-glucose + H2O (R06513, EC 4.2.1.46). Catalysed by dTDP-glucose 4,6-dehydratase: rmlB (BCAL3135).
Step 3: dTDP-4-oxo-6-deoxy-D-glucose <=> dTDP-4-dehydro-beta-L-rhamnose (R06514, EC 5.1.3.13). Catalysed by dTDP-4-dehydrorhamnose 3,5-epimerase: rmlC (BCAL3133).
Step 4: dTDP-4-dehydro-beta-L-rhamnose <=> dTDP-L-rhamnose. dTDP-L-rhamnose + NADP+ <=> dTDP-4-dehydro-beta-L-rhamnose + NADPH + H+ (R02777, EC 1.1.1.133). Catalysed by dTDP-4-dehydrorhamnose reductase: rmlD (BCAL3132), BCAS0105.

Phenylalanine biosynthesis, chorismate => phenylpyruvate => phenylalanine (module M00024, complete in this genome):
Step 1: Chorismate <=> Prephenate (R01715, EC 5.4.99.5). Catalysed by chorismate mutase: BCAL3004; chorismate mutase / prephenate dehydratase: pheA (BCAL2954).
Step 2: Prephenate <=> Phenylpyruvate. Prephenate <=> Phenylpyruvate + H2O + CO2 (R01373, EC 4.2.1.51, 4.2.1.91). Catalysed by cyclohexadienyl dehydratase: pheC (BCAL0039); chorismate mutase / prephenate dehydratase: pheA.
Step 3: Phenylpyruvate <=> L-Phenylalanine. L-Phenylalanine + 2-Oxoglutarate <=> Phenylpyruvate + L-Glutamate (R00694, EC 2.6.1.57, 2.6.1.9). Catalysed by histidinol-phosphate aminotransferase: hisC, BCAL0797; aromatic-amino-acid transaminase: tyrB (BCAL2303), tyrB (BCAM1478).

C5 isoprenoid biosynthesis, non-mevalonate pathway (module M00096, partly present):
Step 1: D-Glyceraldehyde 3-phosphate + Pyruvate <=> 1-Deoxy-D-xylulose 5-phosphate. Pyruvate + D-Glyceraldehyde 3-phosphate <=> 1-Deoxy-D-xylulose 5-phosphate + CO2 (R05636, EC 2.2.1.7). Catalysed by 1-deoxy-D-xylulose-5-phosphate synthase: dxs (BCAM0911).
Step 2: 1-Deoxy-D-xylulose 5-phosphate <=> 2-C-Methyl-D-erythritol 4-phosphate. 2-C-Methyl-D-erythritol 4-phosphate + NADP+ <=> 1-Deoxy-D-xylulose 5-phosphate + NADPH + H+ (R05688, EC 1.1.1.267). Catalysed by 1-deoxy-D-xylulose-5-phosphate reductoisomerase: dxr (BCAL2085).
Step 3: 2-C-Methyl-D-erythritol 4-phosphate <=> 4-(Cytidine 5'-diphospho)-2-C-methyl-D-erythritol. 2-C-Methyl-D-erythritol 4-phosphate + CTP <=> 4-(Cytidine 5'-diphospho)-2-C-methyl-D-erythritol + Diphosphate (R05633, EC 2.7.7.60). Catalysed by 2-C-methyl-D-erythritol 4-phosphate cytidylyltransferase: ispD (BCAL2016).
Step 4: 4-(Cytidine 5'-diphospho)-2-C-methyl-D-erythritol <=> 2-Phospho-4-(cytidine 5'-diphospho)-2-C-methyl-D-erythritol. 4-(Cytidine 5'-diphospho)-2-C-methyl-D-erythritol + ATP <=> 2-Phospho-4-(cytidine 5'-diphospho)-2-C-methyl-D-erythritol + ADP (R05634, EC 2.7.1.148). Catalysed by 4-diphosphocytidyl-2-C-methyl-D-erythritol kinase: BCAL0802.
Step 5: 2-Phospho-4-(cytidine 5'-diphospho)-2-C-methyl-D-erythritol <=> 2-C-Methyl-D-erythritol 2,4-cyclodiphosphate. 2-Phospho-4-(cytidine 5'-diphospho)-2-C-methyl-D-erythritol <=> 2-C-Methyl-D-erythritol 2,4-cyclodiphosphate + CMP (R05637, EC 4.6.1.12). Catalysed by 2-C-methyl-D-erythritol 2,4-cyclodiphosphate synthase: ispF (BCAL2015).
Step 6: 2-C-Methyl-D-erythritol 2,4-cyclodiphosphate <=> 1-Hydroxy-2-methyl-2-butenyl 4-diphosphate. 2-C-Methyl-D-erythritol 2,4-cyclodiphosphate + 2 Reduced ferredoxin <=> 1-Hydroxy-2-methyl-2-butenyl 4-diphosphate + H2O + 2 Oxidized ferredoxin (R08689, EC 1.17.7.1). Catalysed by (E)-4-hydroxy-3-methylbut-2-enyl-diphosphate synthase: BCAL1884. Alternatively: 1-Hydroxy-2-methyl-2-butenyl 4-diphosphate + H2O + Oxidized flavodoxin <=> 2-C-Methyl-D-erythritol 2,4-cyclodiphosphate + Reduced flavodoxin (R10859, EC 1.17.7.3). Catalysed by (E)-4-hydroxy-3-methylbut-2-enyl-diphosphate synthase: BCAL1884.
Step 7: 1-Hydroxy-2-methyl-2-butenyl 4-diphosphate <=> Isopentenyl diphosphate. 1-Hydroxy-2-methyl-2-butenyl 4-diphosphate + 2 Reduced ferredoxin + 2 H+ <=> Isopentenyl diphosphate + 2 Oxidized ferredoxin + H2O (R05884, EC 1.17.7.4). Catalysed by 4-hydroxy-3-methylbut-2-en-1-yl diphosphate reductase: ispH1 (BCAL2710), ispH2 (BCAM2738).
Step 8: Isopentenyl diphosphate <=> Dimethylallyl diphosphate. Reaction R01123. No gene is listed for this step.

Lysine biosynthesis, DAP aminotransferase pathway, aspartate => lysine (module M00527, partly present):
Step 1: L-Aspartate <=> 4-Phospho-L-aspartate. Reaction R00480 (ask), as in step 1 of module M00018.
Step 2: 4-Phospho-L-aspartate <=> L-Aspartate 4-semialdehyde. Reaction R02291 (asd), as in step 2 of module M00018.
Step 3: L-Aspartate 4-semialdehyde <=> (2S,4S)-4-Hydroxy-2,3,4,5-tetrahydrodipicolinate. L-Aspartate 4-semialdehyde + Pyruvate <=> (2S,4S)-4-Hydroxy-2,3,4,5-tetrahydrodipicolinate + H2O (R10147, EC 4.3.3.7). Catalysed by 4-hydroxy-tetrahydrodipicolinate synthase: BCAL0644, dapA (BCAL2167), BCAM2771, BCAS0102.
Step 4: (2S,4S)-4-Hydroxy-2,3,4,5-tetrahydrodipicolinate <=> 2,3,4,5-Tetrahydrodipicolinate. 2,3,4,5-Tetrahydrodipicolinate + NAD+ + H2O <=> (2S,4S)-4-Hydroxy-2,3,4,5-tetrahydrodipicolinate + NADH + H+ (R04198, EC 1.17.1.8). Catalysed by 4-hydroxy-tetrahydrodipicolinate reductase: dapB (BCAL3376). Alternatively: 2,3,4,5-Tetrahydrodipicolinate + NADP+ + H2O <=> (2S,4S)-4-Hydroxy-2,3,4,5-tetrahydrodipicolinate + NADPH + H+ (R04199, EC 1.17.1.8). Catalysed by 4-hydroxy-tetrahydrodipicolinate reductase: dapB.
Step 5: 2,3,4,5-Tetrahydrodipicolinate <=> LL-2,6-Diaminoheptanedioate. Reaction R07613. No gene is listed for this step.
Step 6: LL-2,6-Diaminoheptanedioate <=> meso-2,6-Diaminoheptanedioate (R02735, EC 5.1.1.7). Catalysed by diaminopimelate epimerase: dapF (BCAL0507), BCAM2747.
Step 7: meso-2,6-Diaminoheptanedioate <=> L-Lysine. meso-2,6-Diaminoheptanedioate <=> L-Lysine + CO2 (R00451, EC 4.1.1.20). Catalysed by diaminopimelate decarboxylase: lysA (BCAM2076), BCAS0211.

Ornithine-ammonia cycle (module M00978, partly present):
Step 1: Ammonia <=> L-Glutamine. ATP + L-Glutamate + Ammonia <=> ADP + Orthophosphate + L-Glutamine (R00253, EC 6.3.1.2). Catalysed by glutamine synthetase: BCAL0600, glnA (BCAL2224), BCAL2238, puuA (BCAM2094).
Step 2: L-Glutamine <=> Carbamoyl phosphate. 2 ATP + L-Glutamine + HCO3- + H2O <=> 2 ADP + Orthophosphate + L-Glutamate + Carbamoyl phosphate (R00575, EC 6.3.5.5). Catalysed by carbamoyl-phosphate synthase large subunit: carB (BCAL1262); carbamoyl-phosphate synthase small subunit: carA (BCAL1260).
Step 3: Carbamoyl phosphate <=> L-Citrulline. Carbamoyl phosphate + L-Ornithine <=> Orthophosphate + L-Citrulline (R01398, EC 2.1.3.3). Catalysed by ornithine carbamoyltransferase: argF (BCAL2767).
Step 4: L-Citrulline <=> N-(L-Arginino)succinate. ATP + L-Citrulline + L-Aspartate <=> AMP + Diphosphate + N-(L-Arginino)succinate (R01954, EC 6.3.4.5). Catalysed by argininosuccinate synthase: argG (BCAM0746).
Step 5: N-(L-Arginino)succinate <=> L-Arginine. N-(L-Arginino)succinate <=> Fumarate + L-Arginine (R01086, EC 4.3.2.1). Catalysed by argininosuccinate lyase: argH (BCAL2638).
Step 6: L-Arginine <=> CO2 + Ammonia. Reaction R13308. No gene is listed for this step.
